Histidine metabolism in Staphylococcus aureus subsp aureus N315
Subsystem of AGORA2 Staphylococcus aureus subsp aureus N315, a genome-scale metabolic model of Staphylococcus aureus subsp aureus N315, version 2.01. It holds 17 reactions and 16 genes.

1. ATP phosphoribosyltransferase (ATPPRT), EC 2.4.2.17
   ATP + 5-Phospho-alpha-D-ribose 1-diphosphate -> Diphosphate + 1-(5-Phosphoribosyl)-ATP  (cytosol)
   Genes: 158879.11.2676_2.peg

2. phosphoribosyl-ATP pyrophosphatase (PRATPP), EC 3.6.1.31
   H2O + 1-(5-Phosphoribosyl)-ATP -> H+ + Diphosphate + 1-(5-Phosphoribosyl)-AMP  (cytosol)
   Genes: 158879.11.2668_5_4.peg

3. phosphoribosyl-AMP cyclohydrolase (PRAMPC), EC 3.5.4.19
   H2O + 1-(5-Phosphoribosyl)-AMP -> 1-(5-Phosphoribosyl)-5-[(5-phosphoribosylamino)methylideneamino]imidazole-4-carboxamide  (cytosol)
   Genes: 158879.11.2668_5_4.peg

4. 1-(5-phosphoribosyl)-5-[(5-phosphoribosylamino)methylideneamino)imidazole-4-carboxamide isomerase (PRMICI), EC 5.3.1.16
   1-(5-Phosphoribosyl)-5-[(5-phosphoribosylamino)methylideneamino]imidazole-4-carboxamide <-> 5-[(5-phospho-1-deoxyribulos-1-ylamino)methylideneamino]-1-(5-phosphoribosyl)imidazole-4-carboxamide  (cytosol)
   Genes: 158879.11.2670_6.peg

5. Imidazole-glycerol-3-phosphate synthase (IG3PS), EC 2.4.2.-
   L-glutamine + 5-[(5-phospho-1-deoxyribulos-1-ylamino)methylideneamino]-1-(5-phosphoribosyl)imidazole-4-carboxamide -> 5-Amino-1-(5-Phospho-D-ribosyl)imidazole-4-carboxamide + D-erythro-1-(Imidazol-4-yl)glycerol 3-phosphate + L-glutamate + H+  (cytosol)
   Genes: 158879.11.2671_7.peg

6. imidazoleglycerol-phosphate dehydratase (IGPDH), EC 4.2.1.19
   D-erythro-1-(Imidazol-4-yl)glycerol 3-phosphate -> H2O + 3-(Imidazol-4-yl)-2-oxopropyl phosphate  (cytosol)
   Genes: 158879.11.2672_8.peg

7. Histidinol-phosphate aminotransferase (EC 2.6.1.9) (HSTPTr)
   2-Oxoglutarate + L-Histidinol phosphate <-> L-glutamate + 3-(Imidazol-4-yl)-2-oxopropyl phosphate  (cytosol)
   Genes: SA_RS03865 and SA_RS14135

8. histidinol-phosphatase (HISTP), EC 3.1.3.15
   H2O + L-Histidinol phosphate -> L-Histidinol + phosphate  (cytosol)

9. histidinol dehydrogenase (HISTD), EC 1.1.1.23
   H2O + L-Histidinol + 2 NAD+ -> 3 H+ + L-histidine + 2 NADH  (cytosol)
   Genes: 158879.11.2674_15.peg

10. Histidase (HISD), EC 4.3.1.3
   L-histidine -> Ammonium + Urocanate  (cytosol)
   Genes: SA_RS00180

11. Urocanase (URCN), EC 4.2.1.49
   H2O + Urocanate -> 4-Imidazolone-5-propanoate  (cytosol)
   Genes: SA_RS12195

12. Imidazolonepropionase (IZPN), EC 3.5.2.7
   4-Imidazolone-5-propanoate + H2O -> N-Formimidoyl-L-glutamate + H+  (cytosol)
   Genes: SA_RS12190

13. formimidoylglutamase (FGLU), EC 3.5.3.8
   N-Formimidoyl-L-glutamate + H2O + H+ -> Formamide + L-glutamate  (cytosol)
   Genes: SA_RS12210

14. L-histidinol:NAD+ oxidoreductase (HISTDOX)
   L-Histidinol + NAD+ <-> H+ + L-Histidinal + NADH  (cytosol)
   Genes: SA_RS14140

15. L-histidinal:NAD+ oxidoreductase (HISTLOX)
   H2O + L-Histidinal + NAD+ -> 2 H+ + L-histidine + NADH  (cytosol)
   Genes: SA_RS14140

16. Imidazole Acetaldeyde Dehydrogenase (IMACTD), EC 1.2.1.3
   H2O + imidazole-4-acetaldehyde + NAD+ -> 2 H+ + imidazol-4-ylacetate + NADH  (cytosol)
   Genes: SA_RS11060 or SA_RS09970

17. iad[c] amidohydrolase (INHINDH), EC 3.5.1.4
   H2O + Indole-3-acetamide -> indole-3-acetate + Ammonium  (cytosol)
   Genes: SA_RS10560

Genes: 158879.11.2676_2.peg, SA_RS12210, SA_RS00180, 158879.11.2674_15.peg, SA_RS14140, SA_RS03865, SA_RS14135, 158879.11.2671_7.peg, 158879.11.2672_8.peg, SA_RS11060, SA_RS09970, SA_RS10560, SA_RS12190, 158879.11.2668_5_4.peg, 158879.11.2670_6.peg, SA_RS12195